NT5032 (franciscozorrilla/melanie_screen_GEMs): Methionine Metabolism
Organism: an organism or community that the file does not name
13 reactions and 11 genes.
The model file names no subsystems; reactions are grouped by the subsystem or pathway that their identifiers have in BiGG, VMH, KEGG or MetaCyc, so a group may be only a fragment of its pathway.

reaction | equation | compartment | EC | gene rule | PMID
Adenosylhomocysteinase | S-Adenosyl-L-homocysteine + H2O <=> Adenosine + L-Homocysteine | cytosol | 3.3.1.1 | - | -
Cystathionine beta synthase | L-Homocysteine + L-Serine => L-Cystathionine + H2O | cytosol | 4.2.1.22 | NZ_CP075979_1_203 | -
Cystathionine g lyase | L-Cystathionine + H2O => 2-Oxobutanoate + L-Cysteine + Ammonium | cytosol | 4.4.1.1 | NZ_CP075979_1_202 | -
Methionine synthase | 5-Methyltetrahydrofolate + L-Homocysteine => H+ + L-Methionine + 5,6,7,8-Tetrahydrofolate | cytosol | 2.1.1.13 | NZ_CP075979_1_1581 | -
Methionine adenosyltransferase | ATP + H2O + L-Methionine => S-Adenosyl-L-methionine + Phosphate + Diphosphate | cytosol | 2.5.1.6 | NZ_CP075979_1_2363 | -
Cytosine 5 methyltransferase | S-Adenosyl-L-methionine + Cytosine <=> S-Adenosyl-L-homocysteine + H+ + 5-Methylcytosine | cytosol | 2.1.1.37 | - | -
S-adenosylhomocysteine nucleosidase | S-Adenosyl-L-homocysteine + H2O => Adenine + S-Ribosyl-L-homocysteine | cytosol | 3.2.2.9 | NZ_CP075979_1_59 or NZ_CP075979_1_931 | -
S-ribosylhomocysteine cleavage enzyme | S-Ribosyl-L-homocysteine => 4,5-dihydroxy-2,3-pentanedione + L-Homocysteine | cytosol | 4.4.1.21 | NZ_CP075979_1_204 | -
4,5-dihydroxy-2,3-pentanedione cyclization (spontaneous) | 4,5-dihydroxy-2,3-pentanedione => H2O + 4-hydroxy-5-methyl-3(2H)-furanone | cytosol | - | none (spontaneous) | -
Methionine oxidation (spontaneous) | Hydrogen peroxide + L-Methionine => H2O + L-Methionine Sulfoxide | cytosol | - | none (spontaneous) | -
L-methionine-S-oxide reductase | L-Methionine Sulfoxide + Reduced thioredoxin => H2O + L-Methionine + Oxidized thioredoxin | cytosol | 1.8.4.14 | NZ_CP075979_1_1788 or NZ_CP075979_1_2768 or NZ_CP075979_1_751 or (NZ_CP075979_1_2537 and NZ_CP075979_1_2768) or (NZ_CP075979_1_2768 and NZ_CP075979_1_751) | -
Methionine oxidation 2 (spontaneous) | Hydrogen peroxide + L-Methionine => H2O + L-methionine-R-sulfoxide | cytosol | - | none (spontaneous) | -
L-methionine-R-sulfoxide reductase | L-methionine-R-sulfoxide + Reduced thioredoxin => H2O + L-Methionine + Oxidized thioredoxin | cytosol | 1.8.4.14 | NZ_CP075979_1_1788 or NZ_CP075979_1_2537 or NZ_CP075979_1_751 | -